Pathway: Purine metabolism - Bacillus sp. FCW2
KEGG pathway bafc00230
Organism: Bacillus sp. FCW2 (Prokaryotes > Bacteria > Bacilli > Bacillus)
The steps and any description are KEGG's general ones. This genome's genes are matched to them by orthology.
Only part of this genome's gene assignments is listed here.
Class: Metabolism > Nucleotide metabolism

## De novo purine biosynthesis, PRPP + glutamine => IMP (module M00048, complete in this genome)
Step 1: 5-Phospho-alpha-D-ribose 1-diphosphate + L-Glutamine => 5-Phosphoribosylamine. 5-Phosphoribosylamine + Diphosphate + L-Glutamate <=> L-Glutamine + 5-Phospho-alpha-D-ribose 1-diphosphate + H2O (R01072, EC 2.4.2.14). Catalysed by amidophosphoribosyltransferase: purF (K3G25_15885).
Step 2: 5-Phosphoribosylamine => 5'-Phosphoribosylglycinamide. ATP + 5-Phosphoribosylamine + Glycine <=> ADP + Orthophosphate + 5'-Phosphoribosylglycinamide (R04144, EC 6.3.4.13). Catalysed by phosphoribosylamine---glycine ligase: purD (K3G25_15905).
Step 3: 5'-Phosphoribosylglycinamide => 5'-Phosphoribosyl-N-formylglycinamide. 10-Formyltetrahydrofolate + 5'-Phosphoribosylglycinamide <=> Tetrahydrofolate + 5'-Phosphoribosyl-N-formylglycinamide (R04325, EC 2.1.2.2). Catalysed by phosphoribosylglycinamide formyltransferase 1: purN (K3G25_15895).
Step 4: 5'-Phosphoribosyl-N-formylglycinamide => 2-(Formamido)-N1-(5'-phosphoribosyl)acetamidine. ATP + 5'-Phosphoribosyl-N-formylglycinamide + L-Glutamine + H2O <=> ADP + Orthophosphate + 2-(Formamido)-N1-(5'-phosphoribosyl)acetamidine + L-Glutamate (R04463, EC 6.3.5.3). Catalysed by phosphoribosylformylglycinamidine synthase subunit PurS: purS (K3G25_15870); phosphoribosylformylglycinamidine synthase subunit PurQ / glutaminase: purQ (K3G25_15875); phosphoribosylformylglycinamidine synthase subunit PurL: purL (K3G25_15880).
Step 5: 2-(Formamido)-N1-(5'-phosphoribosyl)acetamidine => Aminoimidazole ribotide. ATP + 2-(Formamido)-N1-(5'-phosphoribosyl)acetamidine <=> ADP + Orthophosphate + Aminoimidazole ribotide (R04208, EC 6.3.3.1). Catalysed by phosphoribosylformylglycinamidine cyclo-ligase: purM (K3G25_15890).
Step 6: Aminoimidazole ribotide => 5-Carboxyamino-1-(5-phospho-D-ribosyl)imidazole. ATP + Aminoimidazole ribotide + HCO3- <=> ADP + Orthophosphate + 5-Carboxyamino-1-(5-phospho-D-ribosyl)imidazole (R07404, EC 6.3.4.18). Catalysed by 5-(carboxyamino)imidazole ribonucleotide synthase: purK (K3G25_15855).
Step 7: 5-Carboxyamino-1-(5-phospho-D-ribosyl)imidazole <=> 1-(5-Phospho-D-ribosyl)-5-amino-4-imidazolecarboxylate (R07405, EC 5.4.99.18). Catalysed by 5-(carboxyamino)imidazole ribonucleotide mutase: purE (K3G25_15850).
Step 8: 1-(5-Phospho-D-ribosyl)-5-amino-4-imidazolecarboxylate <=> 1-(5'-Phosphoribosyl)-5-amino-4-(N-succinocarboxamide)-imidazole. ATP + 1-(5-Phospho-D-ribosyl)-5-amino-4-imidazolecarboxylate + L-Aspartate <=> ADP + Orthophosphate + 1-(5'-Phosphoribosyl)-5-amino-4-(N-succinocarboxamide)-imidazole (R04591, EC 6.3.2.6). Catalysed by phosphoribosylaminoimidazole-succinocarboxamide synthase: K3G25_15865.
Step 9: 1-(5'-Phosphoribosyl)-5-amino-4-(N-succinocarboxamide)-imidazole <=> 1-(5'-Phosphoribosyl)-5-amino-4-imidazolecarboxamide. 1-(5'-Phosphoribosyl)-5-amino-4-(N-succinocarboxamide)-imidazole <=> Fumarate + 1-(5'-Phosphoribosyl)-5-amino-4-imidazolecarboxamide (R04559, EC 4.3.2.2). Catalysed by adenylosuccinate lyase: purB (K3G25_15860).
Step 10: 1-(5'-Phosphoribosyl)-5-amino-4-imidazolecarboxamide => 1-(5'-Phosphoribosyl)-5-formamido-4-imidazolecarboxamide. 10-Formyltetrahydrofolate + 1-(5'-Phosphoribosyl)-5-amino-4-imidazolecarboxamide <=> Tetrahydrofolate + 1-(5'-Phosphoribosyl)-5-formamido-4-imidazolecarboxamide (R04560, EC 2.1.2.3). Catalysed by phosphoribosylaminoimidazolecarboxamide formyltransferase / IMP cyclohydrolase: purH (K3G25_15900).
Step 11: 1-(5'-Phosphoribosyl)-5-formamido-4-imidazolecarboxamide <=> IMP. IMP + H2O <=> 1-(5'-Phosphoribosyl)-5-formamido-4-imidazolecarboxamide (R01127, EC 3.5.4.10). Catalysed by phosphoribosylaminoimidazolecarboxamide formyltransferase / IMP cyclohydrolase: purH.

## Guanine ribonucleotide biosynthesis, IMP => GDP,GTP (module M00050, complete in this genome)
Step 1: IMP => Xanthosine 5'-phosphate. IMP + NAD+ + H2O <=> Xanthosine 5'-phosphate + NADH + H+ (R01130, EC 1.1.1.205). Catalysed by IMP dehydrogenase: guaB (K3G25_20390).
Step 2: Xanthosine 5'-phosphate => GMP. ATP + Xanthosine 5'-phosphate + Ammonia <=> AMP + Diphosphate + GMP (R01230, EC 6.3.5.2). Catalysed by GMP synthase (glutamine-hydrolysing): guaA (K3G25_15785). Alternatively: ATP + Xanthosine 5'-phosphate + L-Glutamine + H2O <=> AMP + Diphosphate + GMP + L-Glutamate (R01231, EC 6.3.5.2). Catalysed by GMP synthase (glutamine-hydrolysing): guaA.
Step 3: GMP <=> GDP. ATP + GMP <=> ADP + GDP (R00332, EC 2.7.4.8). Catalysed by guanylate kinase: gmk (K3G25_09985).
Step 4: GDP <=> GTP. ATP + GDP <=> ADP + GTP (R00330, EC 2.7.4.6). Catalysed by nucleoside-diphosphate kinase: ndk (K3G25_07030).

## Deoxyribonucleotide biosynthesis, ADP/GDP/CDP/UDP => dATP/dGTP/dCTP/dUTP (module M00053, complete in this genome)
Step 1: ADP => dADP. dADP + Thioredoxin disulfide + H2O <=> Thioredoxin + ADP (R02017, EC 1.17.4.1). Catalysed by ribonucleoside-diphosphate reductase alpha chain: nrdE (K3G25_08135), nrdE (K3G25_09080); ribonucleoside-diphosphate reductase beta chain: nrdF (K3G25_09075).
Step 2: dADP <=> dATP. ATP + dADP <=> ADP + dATP (R01137, EC 2.7.4.6). Catalysed by nucleoside-diphosphate kinase: ndk.
Step 3: New starting compound: GDP => dGDP. dGDP + Thioredoxin disulfide + H2O <=> GDP + Thioredoxin (R02019, EC 1.17.4.1). Catalysed by ribonucleoside-diphosphate reductase alpha chain: nrdE; ribonucleoside-diphosphate reductase beta chain: nrdF.
Step 4: dGDP <=> dGTP. ATP + dGDP <=> ADP + dGTP (R01857, EC 2.7.4.6). Catalysed by nucleoside-diphosphate kinase: ndk.
Step 5: New starting compound: CDP => dCDP. dCDP + Thioredoxin disulfide + H2O <=> Thioredoxin + CDP (R02024, EC 1.17.4.1). Catalysed by ribonucleoside-diphosphate reductase alpha chain: nrdE; ribonucleoside-diphosphate reductase beta chain: nrdF.
Step 6: dCDP => dCTP. ATP + dCDP <=> ADP + dCTP (R02326, EC 2.7.4.6). Catalysed by nucleoside-diphosphate kinase: ndk.
Step 7: New starting compound: UDP => dUDP. dUDP + Thioredoxin disulfide + H2O <=> Thioredoxin + UDP (R02018, EC 1.17.4.1). Catalysed by ribonucleoside-diphosphate reductase alpha chain: nrdE; ribonucleoside-diphosphate reductase beta chain: nrdF.
Step 8: dUDP => dUTP. ATP + dUDP <=> ADP + dUTP (R02331, EC 2.7.4.6). Catalysed by nucleoside-diphosphate kinase: ndk.

## Adenine ribonucleotide biosynthesis, IMP => ADP,ATP (module M00049, complete in this genome)
Step 1: IMP => N6-(1,2-Dicarboxyethyl)-AMP. GTP + IMP + L-Aspartate <=> GDP + Orthophosphate + N6-(1,2-Dicarboxyethyl)-AMP (R01135, EC 6.3.4.4). Catalysed by adenylosuccinate synthase: purA (K3G25_10720).
Step 2: N6-(1,2-Dicarboxyethyl)-AMP => AMP. N6-(1,2-Dicarboxyethyl)-AMP <=> Fumarate + AMP (R01083, EC 4.3.2.2). Catalysed by adenylosuccinate lyase: purB.
Step 3: AMP <=> ADP. Reaction R00127 or R00333.
Step 4: ADP <=> ATP. ATP + NDP <=> ADP + Nucleoside triphosphate (R00331, EC 2.7.4.6). Catalysed by nucleoside-diphosphate kinase: ndk.

## Further reactions
- Adenosine => Inosine. Adenosine + H2O <=> Inosine + Ammonia (R01560, EC 3.5.4.4). Catalysed by purine-nucleoside/S-methyl-5'-thioadenosine phosphorylase / adenosine deaminase: pgeF (K3G25_10145).
- Inosine <=> Hypoxanthine. Inosine + Orthophosphate <=> Hypoxanthine + alpha-D-Ribose 1-phosphate (R01863, EC 2.4.2.1). Catalysed by purine-nucleoside phosphorylase: deoD (K3G25_08615); purine-nucleoside/S-methyl-5'-thioadenosine phosphorylase / adenosine deaminase: pgeF.
- (S)-Allantoin <=> Allantoate. (S)-Allantoin + H2O <=> Allantoate (R02425, EC 3.5.2.5). Catalysed by allantoinase: K3G25_13965.
- Guanosine <=> Guanine. Guanosine + Orthophosphate <=> Guanine + alpha-D-Ribose 1-phosphate (R02147, EC 2.4.2.1). Catalysed by purine-nucleoside phosphorylase: deoD; purine-nucleoside/S-methyl-5'-thioadenosine phosphorylase / adenosine deaminase: pgeF.
- D-Ribose 5-phosphate => 5-Phospho-alpha-D-ribose 1-diphosphate. ATP + D-Ribose 5-phosphate <=> AMP + 5-Phospho-alpha-D-ribose 1-diphosphate (R01049, EC 2.7.6.1). Catalysed by ribose-phosphate pyrophosphokinase: K3G25_19775.
- Hypoxanthine => IMP. IMP + Diphosphate <=> Hypoxanthine + 5-Phospho-alpha-D-ribose 1-diphosphate (R01132, EC 2.4.2.8). Catalysed by hypoxanthine phosphoribosyltransferase: hpt (K3G25_19870).
- Adenine <=> Deoxyadenosine. Deoxyadenosine + Orthophosphate <=> Adenine + 2-Deoxy-D-ribose 1-phosphate (R02557, EC 2.4.2.1). Catalysed by purine-nucleoside phosphorylase: deoD.
- Deoxyadenosine => dAMP. ATP + Deoxyadenosine <=> ADP + dAMP (R02089, EC 2.7.1.76). Catalysed by deoxyadenosine/deoxycytidine kinase: dck (K3G25_20425).
- Deoxyinosine <=> Hypoxanthine. Deoxyinosine + Orthophosphate <=> Hypoxanthine + 2-Deoxy-D-ribose 1-phosphate (R02748, EC 2.4.2.1). Catalysed by purine-nucleoside phosphorylase: deoD.
- Adenosine <=> Adenine. Adenosine + Orthophosphate <=> Adenine + alpha-D-Ribose 1-phosphate (R01561, EC 2.4.2.1). Catalysed by purine-nucleoside phosphorylase: deoD; purine-nucleoside/S-methyl-5'-thioadenosine phosphorylase / adenosine deaminase: pgeF.
- Xanthine => Xanthosine 5'-phosphate. Xanthosine 5'-phosphate + Diphosphate <=> Xanthine + 5-Phospho-alpha-D-ribose 1-diphosphate (R02142, EC 2.4.2.22, 2.4.2.8). Catalysed by hypoxanthine phosphoribosyltransferase: hpt; xanthine phosphoribosyltransferase: xpt (K3G25_07350).
- Xanthosine <=> Xanthine. Xanthosine + Orthophosphate <=> Xanthine + alpha-D-Ribose 1-phosphate (R02297, EC 2.4.2.1). Catalysed by purine-nucleoside phosphorylase: deoD.
- Allantoate => (S)-Ureidoglycine. Allantoate + H2O <=> (S)-Ureidoglycine + Ammonia + CO2 (R02423, EC 3.5.3.9). Catalysed by allantoate deiminase: allC (K3G25_13930).
- Urea => HCO3- + Ammonia. Urea + 2 H2O <=> HCO3- + 2 Ammonia (R13420, EC 3.5.1.5). Catalysed by urease subunit alpha: ureC (K3G25_12545); urease subunit beta: ureB (K3G25_12550); urease subunit gamma: ureA (K3G25_12555).
- GMP => IMP. IMP + Ammonia + NADP+ <=> GMP + NADPH + H+ (R01134, EC 1.7.1.7). Catalysed by GMP reductase: guaC (K3G25_14135).
- Guanine => GMP. GMP + Diphosphate <=> Guanine + 5-Phospho-alpha-D-ribose 1-diphosphate (R01229, EC 2.4.2.22, 2.4.2.8). Catalysed by hypoxanthine phosphoribosyltransferase: hpt; xanthine phosphoribosyltransferase: xpt.
- Deoxyguanosine <=> dGMP. ATP + Deoxyguanosine <=> ADP + dGMP (R01967, EC 2.7.1.113). Catalysed by deoxyguanosine kinase: dgk (K3G25_20430).
- dGMP <=> dGDP. ATP + dGMP <=> ADP + dGDP (R02090, EC 2.7.4.8). Catalysed by guanylate kinase: gmk.
- N6-Succino-2-amino-2'-deoxyadenylate => dZMP. N6-Succino-2-amino-2'-deoxyadenylate <=> dZMP + Fumarate (R12851, EC 4.3.2.2). Catalysed by adenylosuccinate lyase: purB.
- dZMP => dZDP. dZMP + ATP <=> dZDP + ADP (R12852, EC 2.7.4.8). Catalysed by guanylate kinase: gmk.
- dZDP => dZTP. dZDP + ATP <=> dZTP + ADP (R12853, EC 2.7.4.6). Catalysed by nucleoside-diphosphate kinase: ndk.
- Deoxyguanosine <=> Guanine. Deoxyguanosine + Orthophosphate <=> Guanine + 2-Deoxy-D-ribose 1-phosphate (R01969, EC 2.4.2.1). Catalysed by purine-nucleoside phosphorylase: deoD.
- GTP => Guanosine 3'-diphosphate 5'-triphosphate. ATP + GTP <=> AMP + Guanosine 3'-diphosphate 5'-triphosphate (R00429, EC 2.7.6.5). Catalysed by GTP diphosphokinase / guanosine-3',5'-bis(diphosphate) 3'-diphosphatase: relA (K3G25_05055); GTP pyrophosphokinase: yjbM (K3G25_01395).
- Guanosine 3',5'-bis(diphosphate) <=> GDP. Guanosine 3',5'-bis(diphosphate) + H2O <=> GDP + Diphosphate (R00336, EC 3.1.7.2). Catalysed by GTP diphosphokinase / guanosine-3',5'-bis(diphosphate) 3'-diphosphatase: relA.
- IDP <=> ITP. ATP + IDP <=> ADP + ITP (R00722, EC 2.7.4.6). Catalysed by nucleoside-diphosphate kinase: ndk.
- alpha-D-Ribose 1-phosphate <=> D-Ribose 5-phosphate (R01057, EC 5.4.2.7). Catalysed by phosphopentomutase: deoB (K3G25_06665).
- dIDP <=> dITP. ATP + dIDP <=> ADP + dITP (R03530, EC 2.7.4.6). Catalysed by nucleoside-diphosphate kinase: ndk.
- Sulfate => Adenylyl sulfate. ATP + Sulfate <=> Diphosphate + Adenylyl sulfate (R00529, EC 2.7.7.4). Catalysed by sulfate adenylyltransferase: sat (K3G25_10035).
- Adenylyl sulfate => 3'-Phosphoadenylyl sulfate. ATP + Adenylyl sulfate <=> ADP + 3'-Phosphoadenylyl sulfate (R00509, EC 2.7.1.25). Catalysed by adenylylsulfate kinase: cysC (K3G25_10030).

## Modules complete in this genome
- De novo purine biosynthesis, PRPP + glutamine => IMP (M00048)
- Adenine ribonucleotide biosynthesis, IMP => ADP,ATP (M00049)
- Guanine ribonucleotide biosynthesis, IMP => GDP,GTP (M00050)
- Deoxyribonucleotide biosynthesis, ADP/GDP/CDP/UDP => dATP/dGTP/dCTP/dUTP (M00053)
- PRPP biosynthesis, ribose-5P => PRPP (M00005)
